Cardiolipin Biosynthesis CL(14:1(11Z)/16:1(9Z)/18:1(11Z)/24:1(11Z)) (SMP0009348, PW010206)

Organism: Saccharomyces cerevisiae
Category: Metabolic

Reactions
1. Hydrogen Ion + Glycerone phosphate + NADPH => NADP + Glycerol 3-phosphate
2. (2E)-Hexadecenoyl-CoA + Glycerol 3-phosphate => Coenzyme A + 1-palmitoylglycerol 3-phosphate; catalysed by Glycerol-3-phosphate O-acyltransferase (GPT2, SCT1)
3. Palmityl-CoA + 1-palmitoylglycerol 3-phosphate => Coenzyme A + PA(14:1(11Z)/16:1(9Z)); catalysed by oleoyl-CoA: lysophosphatidate acyltransferase (LOA1, ALE1, TGL4, SLC1, TGL5)
4. Transport: PA(14:1(11Z)/16:1(9Z)) [Mitochondrial Outer Membrane] => PA(14:1(11Z)/16:1(9Z)) [Inner Membrane]; transporter: Ups1/Mdm35p heterodimer (UPS1, MDM35)
5. Transport: PA(14:1(11Z)/16:1(9Z)) [Endoplasmic Reticulum] => PA(14:1(11Z)/16:1(9Z)) [Mitochondrial Outer Membrane]; transporter: ERMES COMPLEX (MMM1, MDM12, MDM10, MDM34)
6. Cytidine triphosphate + Hydrogen Ion + PA(14:1(11Z)/16:1(9Z)) => CDP-DG(14:1(11Z)/16:1(9Z)) + Pyrophosphate; catalysed by Phosphatidate cytidylyltransferase (CDS1, TAM41); EC 2.7.7.41
7. CDP-DG(14:1(11Z)/16:1(9Z)) + Glycerol 3-phosphate => Cytidine monophosphate + Hydrogen Ion + PGP(14:1(11Z)/16:1(9Z)); catalysed by CDP-diacylglycerol--glycerol-3-phosphate 3-phosphatidyltransferase (PGS1); EC 2.7.8.5
8. Water + PGP(14:1(11Z)/16:1(9Z)) => PG(14:1(11Z)/16:1(9Z)) + Phosphate; catalysed by Phosphatidylglycerophosphatase GEP4, mitochondrial (GEP4); EC 3.1.3.27
9. PG(14:1(11Z)/16:1(9Z)) + CDP-DG(18:1(11Z)/24:1(11Z)) => Cytidine monophosphate + Hydrogen Ion + CL(14:1(11Z)/16:1(9Z)/18:1(11Z)/24:1(11Z)); catalysed by Cardiolipin synthase (CMP-forming) (CRD1); EC 2.7.8.41
10. CL(14:1(11Z)/16:1(9Z)/18:1(11Z)/24:1(11Z)) => CL(14:1(11Z)/16:1(9Z)/18:1(11Z)/24:1(11Z)) (the change is not specified)
11. CL(14:1(11Z)/16:1(9Z)/18:1(11Z)/24:1(11Z)) => 1-MLCL(0:0/16:0/16:0/16:0); catalysed by lipase Cldp1 (CENPK1137D_3078)
12. 1-MLCL(0:0/16:0/16:0/16:0) => 2-MLCL(16:0/16:0/16:0/0:0)
13. 2-MLCL(16:0/16:0/16:0/0:0) => 2-MLCL(16:0/16:0/16:0/0:0) (the change is not specified)
14. 2-MLCL(16:0/16:0/16:0/0:0) => CL(14:1(11Z)/16:1(9Z)/18:1(11Z)/24:1(11Z)); catalysed by transacylase Taz1p (CENPK1137D_1833)

Proteins
Glycerol-3-phosphate O-acyltransferase 2 (GPT2, P36148); Glycerol-3-phosphate O-acyltransferase 1 (SCT1, P32784); acyl-CoA:lyso-phospholipid acyltransferase (ALE1, Q08548); Probable 1-acyl-sn-glycerol-3-phosphate acyltransferase (SLC1, P33333); Lipase 4 (TGL4, P36165); Lysophosphatidic acid:oleoyl-CoA acyltransferase 1 (LOA1, Q06508); Lipase 5 (TGL5, Q12043); CDP-diacylglycerol--glycerol-3-phosphate 3-phosphatidyltransferase (PGS1, P25578); Phosphatidate cytidylyltransferase, mitochondrial (TAM41, P53230); Phosphatidylglycerophosphatase GEP4, mitochondrial (GEP4, P38812); Protein UPS1, mitochondrial (UPS1, Q05776); Mitochondrial distribution and morphology protein 34 (MDM34, P53083); Phosphatidate cytidylyltransferase (CDS1, P38221); Mitochondrial distribution and morphology protein 35 (MDM35, O60200); Maintenance of mitochondrial morphology protein 1 (MMM1, P41800); Mitochondrial distribution and morphology protein 10 (MDM10, P18409); Mitochondrial distribution and morphology protein 12 (MDM12, Q92328); Cardiolipin synthase (CMP-forming) (CRD1, Q07560); lipase Cldp1 (CENPK1137D_3078, N1P9W4); transacylase Taz1p (CENPK1137D_1833, N1NWI7)

Metabolites
(2E)-Hexadecenoyl-CoA; 1-MLCL(0:0/16:0/16:0/16:0); 1-palmitoylglycerol 3-phosphate; 2-MLCL(16:0/16:0/16:0/0:0); CDP-DG(14:1(11Z)/16:1(9Z)); CDP-DG(18:1(11Z)/24:1(11Z)); CL(14:1(11Z)/16:1(9Z)/18:1(11Z)/24:1(11Z)); Coenzyme A; Cytidine monophosphate; Cytidine triphosphate; Glycerol 3-phosphate; Glycerone phosphate; Hydrogen Ion; NADP; NADPH; PA(14:1(11Z)/16:1(9Z)); PG(14:1(11Z)/16:1(9Z)); PGP(14:1(11Z)/16:1(9Z)); Palmityl-CoA; Phosphate; Pyrophosphate; Water

Description
The biosynthesis of cardiolipin (CL) begins in the endoplasmic reticulum. Glycerone phosphate interacts with an NADPH resulting in the release of NADP and glycerol 3-phosphate. Glycerol 3-phosphate reacts with glycerol-3-phosphate O-acyltransferase resulting in the release of 1-acyl-sn-glycerol 3-phosphate (lysophosphatidic acid or LysoPA). The resulting compound reacts with an acyl-CoA via lysophosphatidate acyltransferase, resulting in the release of a phosphatidic acid (PA or 1,2-diacyl-sn-glycerol 3-phosphate). Phosphatidic acid is transported to the mitochondrial outer membrane. Once in, it gets transported into the mitochondrial inner membrane. The phosphatidic acid reacts with cytidine triphosphate through a phosphatidate cytidyltransferase resulting in the release of a CDP-diacylglycerol (CDP-DG). The resulting compound reacts with a glycerol 3-phosphate through a CDP-diacylglycerol-glycerol-3-phosphate 3-phosphatidyltransferase resulting in the release of cytidine monophosphate and phosphatidylglycerophosphate (PGP). PGP reacts with phosphatidylglycerophosphatase GEP4 resulting in the release of phosphatidylglycerol (PG). PG reacts with a CDP-DG through a cardiolipin synthase resulting in the release of CL and cytidine monophosphate. Cardiolipin remodelling begins with the removal of an acyl chain to form 1-monolysocardiolipin (1-MLCL) via the lipase Cld1p. This is followed by the enzyme Taz1p transferring an acyl chain from a phospholipid (e.g. phosphatidylcholine) to reform cardiolipin.